One subsystem of AGORA2 Leuconostoc lactis KACC 91922, a genome-scale metabolic model of Leuconostoc lactis KACC 91922, version 2.01: 3 reactions and 2 genes.
Reactions are grouped by the subsystem they have in other AGORA2 strains.

1. Phosphoglycolate Phosphatase, EC 3.1.3.18
   2-phosphonatoglycolate(3-) + H2O => glycolate + phosphate  (cytoplasm)
   Genes: g.241841.CDS.1499

2. tartronate semialdehyde reductase irreversible
   2-Hydroxy-3-oxopropanoate + H+ + NADH => D-glycerate + NAD+  (cytoplasm)
   Genes: g.241841.CDS.1058 or g.241841.CDS.1058

3. tartronate semialdehyde reductase, NADP, EC 1.1.1.60
   2-Hydroxy-3-oxopropanoate + H+ + NADPH <=> D-glycerate + NADP+  (cytoplasm)
   Genes: g.241841.CDS.1058 or g.241841.CDS.1058

Subsystem: Glyoxylate and dicarboxylate metabolism